EMBL GEMs Bacteroides uniformis ATCC 8492: Tyrosine, Tryptophan, and Phenylalanine Metabolism
Organism: Bacteroides uniformis ATCC 8492
24 reactions and 27 genes.
The model file names no subsystems; reactions are grouped by the subsystem or pathway that their identifiers have in BiGG, VMH, KEGG or MetaCyc, so a group may be only a fragment of its pathway.

reaction | equation | compartment | EC | gene rule | PMID
DDPA: 3-deoxy-D-arabino-heptulosonate 7-phosphate synthetase | D-Erythrose 4-phosphate + H2O + Phosphoenolpyruvate => 2-Dehydro-3-deoxy-D-arabino-heptonate 7-phosphate + Phosphate | cytosol | 2.5.1.54 | QWU49_RS00750 | -
DHQS: 3-dehydroquinate synthase | 2-Dehydro-3-deoxy-D-arabino-heptonate 7-phosphate => 3-Dehydroquinate + Phosphate | cytosol | 4.2.3.4 | aroB | -
DHQTi: 3-dehydroquinate dehydratase, irreversible | 3-Dehydroquinate => 3-Dehydroshikimate + H2O | cytosol | 4.2.1.10 | aroQ | -
SHK3Dr: Shikimate dehydrogenase | 3-Dehydroshikimate + H+ + NADPH <=> NADP+ + Shikimate | cytosol | 1.1.1.282 | QWU49_RS08745 | -
SHKK: Shikimate kinase | ATP + Shikimate => ADP + H+ + Shikimate 5-phosphate | cytosol | 2.7.1.71 | aroB | -
PSCVT: 3-phosphoshikimate 1-carboxyvinyltransferase | Phosphoenolpyruvate + Shikimate 5-phosphate <=> 5-O-(1-Carboxyvinyl)-3-phosphoshikimate + Phosphate | cytosol | 2.5.1.19 | QWU49_RS07705 | -
CHORS: Chorismate synthase | 5-O-(1-Carboxyvinyl)-3-phosphoshikimate => Chorismate + Phosphate | cytosol | 4.2.3.5 | aroC | -
ANS: Anthranilate synthase | Chorismate + L-Glutamine => Anthranilate + L-Glutamate + H+ + Pyruvate | cytosol | 4.1.3.27 | QWU49_RS07720 or trpD or QWU49_RS15915 or QWU49_RS00410 or (QWU49_RS15920 and QWU49_RS15915) | -
ANPRT: Anthranilate phosphoribosyltransferase | Anthranilate + 5-Phospho-alpha-D-ribose 1-diphosphate => Diphosphate + N-(5-Phospho-D-ribosyl)anthranilate | cytosol | 2.4.2.18 | trpD or QWU49_RS15915 | -
PRAIi: Phosphoribosylanthranilate isomerase (irreversible) | N-(5-Phospho-D-ribosyl)anthranilate => 1-(2-Carboxyphenylamino)-1-deoxy-D-ribulose 5-phosphate | cytosol | 5.3.1.24 | QWU49_RS15935 | -
IGPS: Indole-3-glycerol-phosphate synthase | 1-(2-Carboxyphenylamino)-1-deoxy-D-ribulose 5-phosphate + H+ => C'-(3-Indolyl)-glycerol 3-phosphate + CO2 + H2O | cytosol | 4.1.1.48 | trpC | -
TRPS1: Tryptophan synthase (indoleglycerol phosphate) | C'-(3-Indolyl)-glycerol 3-phosphate + L-Serine => Glyceraldehyde 3-phosphate + H2O + L-Tryptophan | cytosol | 4.2.1.20 | trpA or (trpA and QWU49_RS17665) or (trpA and WP_008664373.1) | -
TRPAS2: Tryptophanase (L-tryptophan) | H2O + L-Tryptophan <=> Indole + Ammonium + Pyruvate | cytosol | 4.1.99.1 | QWU49_RS11150 | -
TRPS2: Tryptophan synthase (indole) | Indole + L-Serine => H2O + L-Tryptophan | cytosol | 4.2.1.20 | QWU49_RS17665 or WP_008664373.1 | -
TRPS3: Tryptophan synthase (indoleglycerol phosphate) | C'-(3-Indolyl)-glycerol 3-phosphate => Glyceraldehyde 3-phosphate + Indole | cytosol | 4.2.1.20 | trpA | -
PHETA1: Phenylalanine transaminase | 2-Oxoglutarate + L-Phenylalanine <=> L-Glutamate + Phenylpyruvate | cytosol | 2.6.1.9 | QWU49_RS05615 or QWU49_RS15875 or QWU49_RS00745 or QWU49_RS01905 | -
TYRTA: Tyrosine transaminase | 2-Oxoglutarate + L-Tyrosine <=> 3-(4-Hydroxyphenyl)pyruvate + L-Glutamate | cytosol | 2.6.1.1, 2.6.1.5, 2.6.1.57 | QWU49_RS05615 or QWU49_RS15875 or QWU49_RS00745 or QWU49_RS01905 | -
IOR3b: Indolepyruvate ferredoxin oxidoreductase (hydroxyphenylpyvurate) | 3-(4-Hydroxyphenyl)pyruvate + CoA + Ferredoxin (oxidized form 4:2) <=> CO2 + H+ + 4 Hydroxyphenylacetyl CoA C29H42N7O18P3S + Ferredoxin (reduced form 4:2) | cytosol | - | QWU49_RS11435 and QWU49_RS11430 and QWU49_RS11420 and QWU49_RS11415 | -
IOR2b: Indolepyruvate ferredoxin oxidoreductase (phenylpyvurate) | CoA + Phenylpyruvate + Ferredoxin (oxidized form 4:2) <=> CO2 + H+ + Phenylacetyl-CoA + Ferredoxin (reduced form 4:2) | cytosol | - | QWU49_RS11435 and QWU49_RS11430 and QWU49_RS11420 and QWU49_RS11415 | -
IORb: Indolepyruvate ferredoxin oxidoreductase | CoA + Indolepyruvate + Ferredoxin (oxidized form 4:2) <=> CO2 + H+ + Ferredoxin (reduced form 4:2) + S-2-(indol-3-yl)acetyl-CoA | cytosol | - | QWU49_RS11435 and QWU49_RS11430 and QWU49_RS11420 and QWU49_RS11415 | -
CHORM: Chorismate mutase | Chorismate => Prephenate | cytosol | 5.4.99.5 | QWU49_RS00755 or QWU49_RS00750 or QWU49_RS00740 | -
PPND: Prephenate dehydrogenase | NAD+ + Prephenate => 3-(4-Hydroxyphenyl)pyruvate + CO2 + NADH | cytosol | 1.3.1.12 | QWU49_RS00755 | -
PPNDH: Prephenate dehydratase | H+ + Prephenate => CO2 + H2O + Phenylpyruvate | cytosol | 4.2.1.91 | QWU49_RS00740 | -
INDPYRD: Indole 3 pyruvate decarboxylase | H+ + Indolepyruvate <=> CO2 + Indole 3 acetaldehyde | cytosol | 4.1.1.74 | - | -

Genes: trpD, QWU49_RS15915, QWU49_RS07720, QWU49_RS00410, QWU49_RS15920, QWU49_RS00755, QWU49_RS00750, QWU49_RS00740, aroC, aroB, aroQ, trpC, QWU49_RS11435, QWU49_RS11430, QWU49_RS11420, QWU49_RS11415, QWU49_RS05615, QWU49_RS15875, QWU49_RS00745, QWU49_RS01905, QWU49_RS15935, QWU49_RS07705, QWU49_RS08745, QWU49_RS11150, trpA, QWU49_RS17665, WP_008664373.1